# Biosynthesis of amino acids - Janibacter terrae
KEGG pathway jtr01230
Organism: Janibacter terrae (Prokaryotes > Bacteria > Actinomycetota > Janibacter)
The steps and any description are KEGG's general ones. This genome's genes are matched to them by orthology.
Only part of this genome's gene assignments is listed here.
Class: Pathway map

Lysine biosynthesis, succinyl-DAP pathway, aspartate => lysine (module M00016, complete in this genome):
Step 1: L-Aspartate => 4-Phospho-L-aspartate. Reaction R00480.
Step 2: 4-Phospho-L-aspartate => L-Aspartate 4-semialdehyde. L-Aspartate 4-semialdehyde + Orthophosphate + NADP+ <=> 4-Phospho-L-aspartate + NADPH + H+ (R02291, EC 1.2.1.11). Catalysed by aspartate-semialdehyde dehydrogenase: V3C34_17120.
Step 3: L-Aspartate 4-semialdehyde => (2S,4S)-4-Hydroxy-2,3,4,5-tetrahydrodipicolinate. L-Aspartate 4-semialdehyde + Pyruvate <=> (2S,4S)-4-Hydroxy-2,3,4,5-tetrahydrodipicolinate + H2O (R10147, EC 4.3.3.7). Catalysed by 4-hydroxy-tetrahydrodipicolinate synthase: V3C34_16405.
Step 4: (2S,4S)-4-Hydroxy-2,3,4,5-tetrahydrodipicolinate => 2,3,4,5-Tetrahydrodipicolinate. 2,3,4,5-Tetrahydrodipicolinate + NAD+ + H2O <=> (2S,4S)-4-Hydroxy-2,3,4,5-tetrahydrodipicolinate + NADH + H+ (R04198, EC 1.17.1.8). Catalysed by 4-hydroxy-tetrahydrodipicolinate reductase: dapB (V3C34_13390). Alternatively: 2,3,4,5-Tetrahydrodipicolinate + NADP+ + H2O <=> (2S,4S)-4-Hydroxy-2,3,4,5-tetrahydrodipicolinate + NADPH + H+ (R04199, EC 1.17.1.8). Catalysed by 4-hydroxy-tetrahydrodipicolinate reductase: dapB.
Step 5: 2,3,4,5-Tetrahydrodipicolinate => N-Succinyl-2-L-amino-6-oxoheptanedioate. Succinyl-CoA + 2,3,4,5-Tetrahydrodipicolinate + H2O <=> CoA + N-Succinyl-2-L-amino-6-oxoheptanedioate (R04365, EC 2.3.1.117). Catalysed by 2,3,4,5-tetrahydropyridine-2,6-dicarboxylate N-succinyltransferase: dapD (V3C34_06375).
Step 6: N-Succinyl-2-L-amino-6-oxoheptanedioate => N-Succinyl-LL-2,6-diaminoheptanedioate. N-Succinyl-LL-2,6-diaminoheptanedioate + 2-Oxoglutarate <=> N-Succinyl-2-L-amino-6-oxoheptanedioate + L-Glutamate (R04475, EC 2.6.1.17). Catalysed by acetylornithine/N-succinyldiaminopimelate aminotransferase: V3C34_12075.
Step 7: N-Succinyl-LL-2,6-diaminoheptanedioate => LL-2,6-Diaminoheptanedioate. N-Succinyl-LL-2,6-diaminoheptanedioate + H2O <=> Succinate + LL-2,6-Diaminoheptanedioate (R02734, EC 3.5.1.18). Catalysed by succinyl-diaminopimelate desuccinylase: dapE (V3C34_06385).
Step 8: LL-2,6-Diaminoheptanedioate <=> meso-2,6-Diaminoheptanedioate (R02735, EC 5.1.1.7). Catalysed by diaminopimelate epimerase: dapF (V3C34_13165).
Step 9: meso-2,6-Diaminoheptanedioate => L-Lysine. meso-2,6-Diaminoheptanedioate <=> L-Lysine + CO2 (R00451, EC 4.1.1.20). Catalysed by diaminopimelate decarboxylase: lysA (V3C34_07150).

Valine/isoleucine biosynthesis, pyruvate => valine / 2-oxobutanoate => isoleucine (module M00019, complete in this genome):
Step 1: Pyruvate => (S)-2-Acetolactate. (S)-2-Acetolactate + CO2 <=> 2 Pyruvate (R00226, EC 2.2.1.6). Catalysed by acetolactate synthase I/III small subunit: ilvN (V3C34_07560).
Step 2: (S)-2-Acetolactate <=> 3-Hydroxy-3-methyl-2-oxobutanoic acid (R05071, EC 1.1.1.86). Catalysed by ketol-acid reductoisomerase: ilvC (V3C34_07565).
Step 3: 3-Hydroxy-3-methyl-2-oxobutanoic acid => (R)-2,3-Dihydroxy-3-methylbutanoate. (R)-2,3-Dihydroxy-3-methylbutanoate + NADP+ <=> 3-Hydroxy-3-methyl-2-oxobutanoic acid + NADPH + H+ (R04440, EC 1.1.1.86). Catalysed by ketol-acid reductoisomerase: ilvC.
Alternative to steps 2-3: (S)-2-Acetolactate => (R)-2,3-Dihydroxy-3-methylbutanoate. (R)-2,3-Dihydroxy-3-methylbutanoate + NADP+ <=> (S)-2-Acetolactate + NADPH + H+ (R04439, EC 1.1.1.86). Catalysed by ketol-acid reductoisomerase: ilvC.
Step 4: (R)-2,3-Dihydroxy-3-methylbutanoate => 3-Methyl-2-oxobutanoic acid. (R)-2,3-Dihydroxy-3-methylbutanoate <=> 3-Methyl-2-oxobutanoic acid + H2O (R04441, EC 4.2.1.9). Catalysed by dihydroxy-acid dehydratase: ilvD (V3C34_07580).
Step 5: 3-Methyl-2-oxobutanoic acid <=> L-Valine. Reaction R01214.
Step 6: New starting compound: 2-Oxobutanoate => (S)-2-Aceto-2-hydroxybutanoate. Pyruvate + 2-Oxobutanoate <=> (S)-2-Aceto-2-hydroxybutanoate + CO2 (R08648, EC 2.2.1.6). Catalysed by acetolactate synthase I/III small subunit: ilvN.
Step 7: (S)-2-Aceto-2-hydroxybutanoate <=> (R)-3-Hydroxy-3-methyl-2-oxopentanoate (R05069, EC 1.1.1.86). Catalysed by ketol-acid reductoisomerase: ilvC.
Step 8: (R)-3-Hydroxy-3-methyl-2-oxopentanoate => (R)-2,3-Dihydroxy-3-methylpentanoate. (R)-2,3-Dihydroxy-3-methylpentanoate + NADP+ <=> (R)-3-Hydroxy-3-methyl-2-oxopentanoate + NADPH + H+ (R05068, EC 1.1.1.86). Catalysed by ketol-acid reductoisomerase: ilvC.
Step 9: (R)-2,3-Dihydroxy-3-methylpentanoate => (S)-3-Methyl-2-oxopentanoic acid. (R)-2,3-Dihydroxy-3-methylpentanoate <=> (S)-3-Methyl-2-oxopentanoic acid + H2O (R05070, EC 4.2.1.9). Catalysed by dihydroxy-acid dehydratase: ilvD.
Step 10: (S)-3-Methyl-2-oxopentanoic acid <=> L-Isoleucine. Reaction R02199.

Histidine biosynthesis, PRPP => histidine (module M00026, complete in this genome):
Step 1: 5-Phospho-alpha-D-ribose 1-diphosphate => 1-(5-Phospho-D-ribosyl)-ATP. 1-(5-Phospho-D-ribosyl)-ATP + Diphosphate <=> ATP + 5-Phospho-alpha-D-ribose 1-diphosphate (R01071, EC 2.4.2.17). Catalysed by ATP phosphoribosyltransferase: hisG (V3C34_11720).
Step 2: 1-(5-Phospho-D-ribosyl)-ATP => Phosphoribosyl-AMP. Reaction R04035.
Step 3: Phosphoribosyl-AMP => 5-(5-Phospho-D-ribosylaminoformimino)-1-(5-phosphoribosyl)-imidazole-4-carboxamide. Phosphoribosyl-AMP + H2O <=> 5-(5-Phospho-D-ribosylaminoformimino)-1-(5-phosphoribosyl)-imidazole-4-carboxamide (R04037, EC 3.5.4.19). Catalysed by phosphoribosyl-AMP cyclohydrolase: hisI (V3C34_11695).
Step 4: 5-(5-Phospho-D-ribosylaminoformimino)-1-(5-phosphoribosyl)-imidazole-4-carboxamide <=> N-(5'-Phospho-D-1'-ribulosylformimino)-5-amino-1-(5''-phospho-D-ribosyl)-4-imidazolecarboxamide (R04640, EC 5.3.1.16). Catalysed by phosphoribosyl isomerase A: priA (V3C34_12140).
Step 5: N-(5'-Phospho-D-1'-ribulosylformimino)-5-amino-1-(5''-phospho-D-ribosyl)-4-imidazolecarboxamide => D-erythro-1-(Imidazol-4-yl)glycerol 3-phosphate. N-(5'-Phospho-D-1'-ribulosylformimino)-5-amino-1-(5''-phospho-D-ribosyl)-4-imidazolecarboxamide + L-Glutamine <=> D-erythro-1-(Imidazol-4-yl)glycerol 3-phosphate + 1-(5'-Phosphoribosyl)-5-amino-4-imidazolecarboxamide + L-Glutamate (R04558, EC 4.3.2.10). Catalysed by imidazole glycerol-phosphate synthase subunit HisF: hisF (V3C34_11705); imidazole glycerol-phosphate synthase subunit HisH: hisH (V3C34_12145).
Step 6: D-erythro-1-(Imidazol-4-yl)glycerol 3-phosphate => 3-(Imidazol-4-yl)-2-oxopropyl phosphate. D-erythro-1-(Imidazol-4-yl)glycerol 3-phosphate <=> 3-(Imidazol-4-yl)-2-oxopropyl phosphate + H2O (R03457, EC 4.2.1.19). Catalysed by imidazoleglycerol-phosphate dehydratase: hisB (V3C34_12155).
Step 7: 3-(Imidazol-4-yl)-2-oxopropyl phosphate => L-Histidinol phosphate. Reaction R03243.
Step 8: L-Histidinol phosphate => L-Histidinol. L-Histidinol phosphate + H2O <=> L-Histidinol + Orthophosphate (R03013, EC 3.1.3.15). Catalysed by histidinol-phosphatase: hisN (V3C34_06865).
Step 9: L-Histidinol => L-Histidinal. L-Histidinol + NAD+ <=> L-Histidinal + NADH + H+ (R03012, EC 1.1.1.23). Catalysed by histidinol dehydrogenase: hisD (V3C34_12165).
Step 10: L-Histidinal => L-Histidine. L-Histidinal + H2O + NAD+ <=> L-Histidine + NADH + H+ (R01163, EC 1.1.1.23). Catalysed by histidinol dehydrogenase: hisD.

Pentose phosphate pathway, non-oxidative phase, fructose-6P => ribose-5P (module M00007, complete in this genome):
Step 1: D-Fructose 6-phosphate + D-Glyceraldehyde 3-phosphate <=> D-Erythrose 4-phosphate + D-Xylulose 5-phosphate (R01067, EC 2.2.1.1). Catalysed by transketolase: tkt (V3C34_11355).
Step 2: D-Erythrose 4-phosphate + D-Fructose 6-phosphate <=> Sedoheptulose 7-phosphate + D-Glyceraldehyde 3-phosphate. Sedoheptulose 7-phosphate + D-Glyceraldehyde 3-phosphate <=> D-Erythrose 4-phosphate + D-Fructose 6-phosphate (R08575, EC 2.2.1.2). Catalysed by transaldolase: tal (V3C34_11360).
Step 3: Sedoheptulose 7-phosphate + D-Glyceraldehyde 3-phosphate <=> D-Ribose 5-phosphate + D-Xylulose 5-phosphate (R01641, EC 2.2.1.1). Catalysed by transketolase: tkt.
Step 4: D-Xylulose 5-phosphate <=> D-Ribulose 5-phosphate. D-Ribulose 5-phosphate <=> D-Xylulose 5-phosphate (R01529, EC 5.1.3.1). Catalysed by ribulose-phosphate 3-epimerase: rpe (V3C34_11735).
Step 5: D-Ribulose 5-phosphate <=> D-Ribose 5-phosphate. D-Ribose 5-phosphate <=> D-Ribulose 5-phosphate (R01056, EC 5.3.1.6). Catalysed by ribose 5-phosphate isomerase B: V3C34_13700.

Glycolysis, core module involving three-carbon compounds (module M00002, complete in this genome):
Step 1: Glycerone phosphate <=> D-Glyceraldehyde 3-phosphate. D-Glyceraldehyde 3-phosphate <=> Glycerone phosphate (R01015, EC 5.3.1.1). Catalysed by triosephosphate isomerase (TIM): tpiA (V3C34_11395).
Step 2: D-Glyceraldehyde 3-phosphate <=> 3-Phospho-D-glyceroyl phosphate. Reaction R01061 or R01063.
Step 3: 3-Phospho-D-glyceroyl phosphate <=> 3-Phospho-D-glycerate. Reaction R01512.
Step 4: 3-Phospho-D-glycerate <=> 2-Phospho-D-glycerate. 2-Phospho-D-glycerate <=> 3-Phospho-D-glycerate (R01518, EC 5.4.2.11). Catalysed by 2,3-bisphosphoglycerate-dependent phosphoglycerate mutase: V3C34_04050.
Step 5: 2-Phospho-D-glycerate <=> Phosphoenolpyruvate. 2-Phospho-D-glycerate <=> Phosphoenolpyruvate + H2O (R00658, EC 4.2.1.11). Catalysed by enolase 1/2/3: eno (V3C34_15885).
Step 6: Phosphoenolpyruvate => Pyruvate. ATP + Pyruvate <=> ADP + Phosphoenolpyruvate (R00200, EC 2.7.1.40). Catalysed by pyruvate kinase: pyk (V3C34_11640).

Serine biosynthesis, glycerate-3P => serine (module M00020, complete in this genome):
Step 1: 3-Phospho-D-glycerate <=> 3-Phosphonooxypyruvate. 3-Phospho-D-glycerate + NAD+ <=> 3-Phosphonooxypyruvate + NADH + H+ (R01513, EC 1.1.1.95). Catalysed by D-3-phosphoglycerate dehydrogenase / 2-oxoglutarate reductase: serA (V3C34_15695).
Step 2: 3-Phosphonooxypyruvate <=> O-Phospho-L-serine. O-Phospho-L-serine + 2-Oxoglutarate <=> 3-Phosphonooxypyruvate + L-Glutamate (R04173, EC 2.6.1.52). Catalysed by phosphoserine aminotransferase: serC (V3C34_04895).
Step 3: O-Phospho-L-serine => L-Serine. O-Phospho-L-serine + H2O <=> L-Serine + Orthophosphate (R00582, EC 3.1.3.3). Catalysed by phosphoserine phosphatase: serB (V3C34_11215).

Ornithine biosynthesis, glutamate => ornithine (module M00028, complete in this genome):
Step 1: L-Glutamate => N-Acetyl-L-glutamate. Reaction R00259.
Step 2: N-Acetyl-L-glutamate => N-Acetyl-L-glutamate 5-phosphate. ATP + N-Acetyl-L-glutamate <=> ADP + N-Acetyl-L-glutamate 5-phosphate (R02649, EC 2.7.2.8). Catalysed by acetylglutamate kinase: argB (V3C34_12080).
Step 3: N-Acetyl-L-glutamate 5-phosphate => N-Acetyl-L-glutamate 5-semialdehyde. N-Acetyl-L-glutamate 5-semialdehyde + Orthophosphate + NADP+ <=> N-Acetyl-L-glutamate 5-phosphate + NADPH + H+ (R03443, EC 1.2.1.38). Catalysed by N-acetyl-gamma-glutamyl-phosphate reductase: argC (V3C34_12090).
Step 4: N-Acetyl-L-glutamate 5-semialdehyde => N-Acetylornithine. N-Acetylornithine + 2-Oxoglutarate <=> N-Acetyl-L-glutamate 5-semialdehyde + L-Glutamate (R02283, EC 2.6.1.11). Catalysed by acetylornithine/N-succinyldiaminopimelate aminotransferase: V3C34_12075.
Step 5: N-Acetylornithine => L-Ornithine. Reaction R00669 or R02282.

Arginine biosynthesis, ornithine => arginine (module M00844, complete in this genome):
Step 1: Carbamoyl phosphate + L-Ornithine => L-Citrulline. Carbamoyl phosphate + L-Ornithine <=> Orthophosphate + L-Citrulline (R01398, EC 2.1.3.3). Catalysed by ornithine carbamoyltransferase: argF (V3C34_12070).
Step 2: L-Citrulline + L-Aspartate => N-(L-Arginino)succinate. ATP + L-Citrulline + L-Aspartate <=> AMP + Diphosphate + N-(L-Arginino)succinate (R01954, EC 6.3.4.5). Catalysed by argininosuccinate synthase: argG (V3C34_12680).
Step 3: N-(L-Arginino)succinate => L-Arginine + Fumarate. N-(L-Arginino)succinate <=> Fumarate + L-Arginine (R01086, EC 4.3.2.1). Catalysed by argininosuccinate lyase: argH (V3C34_12060).

Cysteine biosynthesis, serine => cysteine (module M00021, complete in this genome):
Step 1: L-Serine => O-Acetyl-L-serine. L-Serine + Acetyl-CoA <=> O-Acetyl-L-serine + CoA (R00586, EC 2.3.1.30). Catalysed by serine O-acetyltransferase: cysE (V3C34_17390).
Step 2: O-Acetyl-L-serine + Hydrogen sulfide => L-Cysteine. O-Acetyl-L-serine + Hydrogen sulfide <=> L-Cysteine + Acetate (R00897, EC 2.5.1.47). Catalysed by cysteine synthase: cysK (V3C34_17395).

Proline biosynthesis, glutamate => proline (module M00015, complete in this genome):
Step 1: L-Glutamate => L-Glutamyl 5-phosphate. ATP + L-Glutamate <=> ADP + L-Glutamyl 5-phosphate (R00239, EC 2.7.2.11). Catalysed by glutamate 5-kinase: proB (V3C34_08330).
Step 2: L-Glutamyl 5-phosphate => L-Glutamate 5-semialdehyde. Reaction R03313.
Step 3: L-Glutamate 5-semialdehyde => (S)-1-Pyrroline-5-carboxylate. L-Glutamate 5-semialdehyde <=> (S)-1-Pyrroline-5-carboxylate + H2O (R03314). Non-enzymatic.
Step 4: (S)-1-Pyrroline-5-carboxylate => L-Proline. L-Proline + NADP+ <=> (S)-1-Pyrroline-5-carboxylate + NADPH + H+ (R01251, EC 1.5.1.2). Catalysed by pyrroline-5-carboxylate reductase: proC (V3C34_16220).

Threonine biosynthesis, aspartate => homoserine => threonine (module M00018, partly present):
Step 1: L-Aspartate => 4-Phospho-L-aspartate. Reaction R00480.
Step 2: 4-Phospho-L-aspartate => L-Aspartate 4-semialdehyde. Reaction R02291 (V3C34_17120), as in step 2 of module M00016.
Step 3: L-Aspartate 4-semialdehyde => L-Homoserine. Reaction R01773 or R01775.
Step 4: L-Homoserine => O-Phospho-L-homoserine. ATP + L-Homoserine <=> ADP + O-Phospho-L-homoserine (R01771, EC 2.7.1.39). Catalysed by homoserine kinase: thrB (V3C34_07165).
Step 5: O-Phospho-L-homoserine => L-Threonine. O-Phospho-L-homoserine + H2O <=> L-Threonine + Orthophosphate (R01466, EC 4.2.3.1). Catalysed by threonine synthase: thrC (V3C34_07160).

Isoleucine biosynthesis, pyruvate => 2-oxobutanoate (module M00535, partly present):
Step 1: Pyruvate => (R)-2-Methylmalate. Reaction R07399.
Step 2: (R)-2-Methylmalate => 2-Methylmaleate. (R)-2-Methylmalate <=> 2-Methylmaleate + H2O (R03896, EC 4.2.1.35). Catalysed by 3-isopropylmalate/(R)-2-methylmalate dehydratase large subunit: leuC (V3C34_07660); 3-isopropylmalate/(R)-2-methylmalate dehydratase small subunit: leuD (V3C34_07665).
Step 3: 2-Methylmaleate => D-erythro-3-Methylmalate. 2-Methylmaleate + H2O <=> D-erythro-3-Methylmalate (R03898, EC 4.2.1.35). Catalysed by 3-isopropylmalate/(R)-2-methylmalate dehydratase large subunit: leuC; 3-isopropylmalate/(R)-2-methylmalate dehydratase small subunit: leuD.
Step 4: D-erythro-3-Methylmalate => 2-Oxobutanoate. 2-Oxobutanoate + CO2 + NADH + H+ <=> D-erythro-3-Methylmalate + NAD+ (R00994, EC 1.1.1.85). Catalysed by 3-isopropylmalate dehydrogenase: V3C34_07585.

Further reactions:
L-Cystathionine => L-Homocysteine. L-Cystathionine + H2O <=> L-Homocysteine + Ammonia + Pyruvate (R01286, EC 4.4.1.13). Catalysed by cysteine-S-conjugate beta-lyase: V3C34_10600.
L-Homocysteine => L-Methionine. 5-Methyltetrahydrofolate + L-Homocysteine <=> Tetrahydrofolate + L-Methionine (R00946, EC 2.1.1.13). Catalysed by 5-methyltetrahydrofolate--homocysteine methyltransferase: metH (V3C34_10970).
2-Dehydro-3-deoxy-D-arabino-heptonate 7-phosphate => 3-Dehydroquinate. 2-Dehydro-3-deoxy-D-arabino-heptonate 7-phosphate <=> 3-Dehydroquinate + Orthophosphate (R03083, EC 4.2.3.4). Catalysed by 3-dehydroquinate synthase: aroB (V3C34_11890).
3-Dehydroquinate => 3-Dehydroshikimate. 3-Dehydroquinate <=> 3-Dehydroshikimate + H2O (R03084, EC 4.2.1.10). Catalysed by 3-dehydroquinate dehydratase II: aroQ (V3C34_17375).
Shikimate 3-phosphate => 5-O-(1-Carboxyvinyl)-3-phosphoshikimate. Phosphoenolpyruvate + Shikimate 3-phosphate <=> Orthophosphate + 5-O-(1-Carboxyvinyl)-3-phosphoshikimate (R03460, EC 2.5.1.19). Catalysed by 3-phosphoshikimate 1-carboxyvinyltransferase: aroA (V3C34_06875).
5-O-(1-Carboxyvinyl)-3-phosphoshikimate => Chorismate. 5-O-(1-Carboxyvinyl)-3-phosphoshikimate <=> Chorismate + Orthophosphate (R01714, EC 4.2.3.5). Catalysed by chorismate synthase: aroC (V3C34_11900).
L-Threonine => 2-Oxobutanoate. L-Threonine <=> 2-Oxobutanoate + Ammonia (R00996, EC 4.3.1.19). Catalysed by threonine dehydratase: V3C34_01405.
L-Methionine => S-Adenosyl-L-methionine. Orthophosphate + Diphosphate + S-Adenosyl-L-methionine <=> ATP + L-Methionine + H2O (R00177, EC 2.5.1.6). Catalysed by S-adenosylmethionine synthetase: metK (V3C34_11760).
N-(5-Phospho-D-ribosyl)anthranilate <=> 1-(2-Carboxyphenylamino)-1-deoxy-D-ribulose 5-phosphate (R03509, EC 5.3.1.24). Catalysed by phosphoribosyl isomerase A: priA.
1-(2-Carboxyphenylamino)-1-deoxy-D-ribulose 5-phosphate => Indoleglycerol phosphate. 1-(2-Carboxyphenylamino)-1-deoxy-D-ribulose 5-phosphate <=> Indoleglycerol phosphate + CO2 + H2O (R03508, EC 4.1.1.48). Catalysed by indole-3-glycerol phosphate synthase: trpC (V3C34_11680).
Indoleglycerol phosphate => L-Tryptophan. L-Serine + Indoleglycerol phosphate <=> L-Tryptophan + D-Glyceraldehyde 3-phosphate + H2O (R02722, EC 4.2.1.20). Catalysed by tryptophan synthase alpha chain: trpA (V3C34_11670).
D-Fructose 1,6-bisphosphate <=> D-Glyceraldehyde 3-phosphate. D-Fructose 1,6-bisphosphate <=> Glycerone phosphate + D-Glyceraldehyde 3-phosphate (R01068, EC 4.1.2.13). Catalysed by fructose-bisphosphate aldolase, class II: fbaA (V3C34_03625).
Prephenate => Phenylpyruvate. Prephenate <=> Phenylpyruvate + H2O + CO2 (R01373, EC 4.2.1.51). Catalysed by prephenate dehydratase: pheA (V3C34_02735).
L-Arogenate => L-Phenylalanine. L-Arogenate <=> L-Phenylalanine + H2O + CO2 (R00691, EC 4.2.1.51). Catalysed by prephenate dehydratase: pheA.
L-Aspartate 4-semialdehyde => L-2,4-Diaminobutanoate. L-Glutamate + L-Aspartate 4-semialdehyde <=> 2-Oxoglutarate + L-2,4-Diaminobutanoate (R06977, EC 2.6.1.76). Catalysed by diaminobutyrate-2-oxoglutarate transaminase: ectB (V3C34_10590).
3-Methyl-2-oxobutanoic acid => alpha-Isopropylmalate. alpha-Isopropylmalate + CoA <=> Acetyl-CoA + 3-Methyl-2-oxobutanoic acid + H2O (R01213, EC 2.3.3.13). Catalysed by 2-isopropylmalate synthase: cimA (V3C34_07600), leuA (V3C34_12875).
alpha-Isopropylmalate => (2R,3S)-3-Isopropylmalate. (2R,3S)-3-Isopropylmalate <=> alpha-Isopropylmalate (R10170, EC 4.2.1.33). Catalysed by 3-isopropylmalate/(R)-2-methylmalate dehydratase large subunit: leuC; 3-isopropylmalate/(R)-2-methylmalate dehydratase small subunit: leuD.
(2R,3S)-3-Isopropylmalate => 4-Methyl-2-oxopentanoate. (2R,3S)-3-Isopropylmalate + NAD+ <=> 4-Methyl-2-oxopentanoate + CO2 + NADH + H+ (R10052, EC 1.1.1.85). Catalysed by 3-isopropylmalate dehydrogenase: V3C34_07585.
L-Glutamine => L-Glutamate. 2 L-Glutamate + NADP+ <=> L-Glutamine + 2-Oxoglutarate + NADPH + H+ (R00114, EC 1.4.1.13). Catalysed by glutamate synthase (NADPH) large chain: gltB (V3C34_11650).
Glycine <=> L-Serine. 5,10-Methylenetetrahydrofolate + Glycine + H2O <=> Tetrahydrofolate + L-Serine (R00945, EC 2.1.2.1). Catalysed by glycine hydroxymethyltransferase: glyA (V3C34_07205).
L-Serine => Pyruvate. L-Serine <=> Pyruvate + Ammonia (R00220, EC 4.3.1.19). Catalysed by threonine dehydratase: V3C34_01405.
(S)-1-Pyrroline-5-carboxylate => L-Proline. L-Proline + NAD+ <=> (S)-1-Pyrroline-5-carboxylate + NADH + H+ (R01248, EC 1.5.1.2). Catalysed by pyrroline-5-carboxylate reductase: proC.
O-Phospho-L-serine => L-Cysteine. O-Phospho-L-serine + Hydrogen sulfide <=> L-Cysteine + Orthophosphate (R07274, EC 2.5.1.47). Catalysed by cysteine synthase: cysK.
L-Histidinol => L-Histidine. L-Histidinol + 2 NAD+ + H2O <=> L-Histidine + 2 NADH + 2 H+ (R01158, EC 1.1.1.23). Catalysed by histidinol dehydrogenase: hisD.

Modules complete in this genome:
Valine/isoleucine biosynthesis, pyruvate => valine / 2-oxobutanoate => isoleucine (M00019)
Serine biosynthesis, glycerate-3P => serine (M00020)
Cysteine biosynthesis, serine => cysteine (M00021)
Histidine biosynthesis, PRPP => histidine (M00026)
Ornithine biosynthesis, glutamate => ornithine (M00028)
Ectoine biosynthesis, aspartate => ectoine (M00033)
Glycolysis, core module involving three-carbon compounds (M00002)
Pentose phosphate pathway, non-oxidative phase, fructose-6P => ribose-5P (M00007)
Proline biosynthesis, glutamate => proline (M00015)
Lysine biosynthesis, succinyl-DAP pathway, aspartate => lysine (M00016)
Isoleucine biosynthesis, threonine => 2-oxobutanoate => isoleucine (M00570)
Leucine biosynthesis, 2-oxoisovalerate => 2-oxoisocaproate (M00432)
Arginine biosynthesis, ornithine => arginine (M00844)
